Metabolic pathways - Pseudomonas sp. SD17-1 (part 3 of 3)
KEGG pathway psdd01100
Organism: Pseudomonas sp. SD17-1 (Prokaryotes > Bacteria > other Gammaproteobacteria > Pseudomonas)
Derived from the reference map by orthology, which does not show that the pathway is active here.
Only part of this genome's gene assignments is listed here.

## Further reactions
* 8-Amino-7-(carboxyamino)nonanoate <=> Dethiobiotin. 8-Amino-7-(carboxyamino)nonanoate + ATP <=> Dethiobiotin + ADP + Orthophosphate (R12934, EC 6.3.3.3). Catalysed by dethiobiotin synthetase: bioD.
* dTDP-glucose <=> dTDP-4-oxo-6-deoxy-D-glucose. dTDP-glucose <=> dTDP-4-oxo-6-deoxy-D-glucose + H2O (R06513, EC 4.2.1.46). Catalysed by dTDP-glucose 4,6-dehydratase: rfbB (N0B28_01225).
* N6-(1,2-Dicarboxyethyl)-AMP <=> AMP. N6-(1,2-Dicarboxyethyl)-AMP <=> Fumarate + AMP (R01083, EC 4.3.2.2). Catalysed by adenylosuccinate lyase: purB.
* Xanthosine 5'-phosphate <=> GMP. ATP + Xanthosine 5'-phosphate + Ammonia <=> AMP + Diphosphate + GMP (R01230, EC 6.3.5.2). Catalysed by GMP synthase (glutamine-hydrolysing): guaA (N0B28_05575).
* Xanthosine 5'-phosphate <=> GMP. ATP + Xanthosine 5'-phosphate + L-Glutamine + H2O <=> AMP + Diphosphate + GMP + L-Glutamate (R01231, EC 6.3.5.2). Catalysed by GMP synthase (glutamine-hydrolysing): guaA.
* 1D-myo-Inositol 3-phosphate <=> myo-Inositol. 1D-myo-Inositol 3-phosphate + H2O <=> myo-Inositol + Orthophosphate (R01187, EC 3.1.3.25). Catalysed by myo-inositol-1(or 4)-monophosphatase: suhB (N0B28_04805).
* 3-Deoxy-D-manno-octulosonate <=> CMP-3-deoxy-D-manno-octulosonate. CTP + 3-Deoxy-D-manno-octulosonate <=> Diphosphate + CMP-3-deoxy-D-manno-octulosonate (R03351, EC 2.7.7.38). Catalysed by 3-deoxy-manno-octulosonate cytidylyltransferase (CMP-KDO synthetase): kdsB (N0B28_18770).
* 6-Phospho-D-gluconate <=> 2-Dehydro-3-deoxy-6-phospho-D-gluconate. 6-Phospho-D-gluconate <=> 2-Dehydro-3-deoxy-6-phospho-D-gluconate + H2O (R02036, EC 4.2.1.12). Catalysed by phosphogluconate dehydratase: edd (N0B28_05445).
* L-Glutamate <=> L-Glutamyl 5-phosphate. ATP + L-Glutamate <=> ADP + L-Glutamyl 5-phosphate (R00239, EC 2.7.2.11). Catalysed by glutamate 5-kinase: proB (N0B28_03650).
* Sulfate <=> Adenylyl sulfate. ATP + Sulfate <=> Diphosphate + Adenylyl sulfate (R00529, EC 2.7.7.4). Catalysed by sulfate adenylyltransferase subunit 2: cysD (N0B28_21565).
* (R)-2-Methylmalate <=> 2-Methylmaleate. (R)-2-Methylmalate <=> 2-Methylmaleate + H2O (R03896, EC 4.2.1.35). Catalysed by 3-isopropylmalate/(R)-2-methylmalate dehydratase small subunit: leuD (N0B28_18560).
* 2-Methylmaleate <=> D-erythro-3-Methylmalate. 2-Methylmaleate + H2O <=> D-erythro-3-Methylmalate (R03898, EC 4.2.1.35). Catalysed by 3-isopropylmalate/(R)-2-methylmalate dehydratase small subunit: leuD.
* 2-Oxo-2,3-dihydrofuran-5-acetate <=> 3-Oxoadipate. 2-Oxo-2,3-dihydrofuran-5-acetate + H2O <=> 3-Oxoadipate (R02991, EC 3.1.1.24). Catalysed by 3-oxoadipate enol-lactonase: pcaD (N0B28_21010).
* sn-Glycerol 3-phosphate <=> 1-Acyl-sn-glycerol 3-phosphate. sn-Glycerol 3-phosphate + Acyl-CoA <=> 1-Acyl-sn-glycerol 3-phosphate + CoA (R00851, EC 2.3.1.15). Catalysed by glycerol-3-phosphate O-acyltransferase: plsB (N0B28_06065).
* Phenylpyruvate <=> L-Phenylalanine. L-Phenylalanine + 2-Oxoglutarate <=> Phenylpyruvate + L-Glutamate (R00694, EC 2.6.1.9). Catalysed by histidinol-phosphate aminotransferase: hisC.
* alpha-D-Glucose 6-phosphate <=> D-Glucose 1-phosphate. D-Glucose 1-phosphate <=> alpha-D-Glucose 6-phosphate (R00959, EC 5.4.2.2). Catalysed by phosphoglucomutase: pgm (N0B28_11370).
* alpha-Isopropylmalate <=> 2-Isopropylmaleate + H2O (R03968, EC 4.2.1.33). Catalysed by 3-isopropylmalate/(R)-2-methylmalate dehydratase small subunit: leuD.
* (2R,3S)-3-Isopropylmalate <=> 2-Isopropylmaleate + H2O (R04001, EC 4.2.1.33). Catalysed by 3-isopropylmalate/(R)-2-methylmalate dehydratase small subunit: leuD.
* Choline <=> Betaine aldehyde. Choline + Acceptor <=> Betaine aldehyde + Reduced acceptor (R01025, EC 1.1.99.1). Catalysed by choline dehydrogenase: betA (N0B28_24505).
* D-Glucose 1-phosphate <=> D-Glucose 6-phosphate (R08639, EC 5.4.2.2). Catalysed by phosphoglucomutase: pgm.
* Hexadecanoic acid <=> Palmitoyl-CoA. ATP + Hexadecanoic acid + CoA <=> AMP + Palmitoyl-CoA + Diphosphate (R01280, EC 6.2.1.3). Catalysed by long-chain-fatty-acid---CoA ligase: fadD2 (N0B28_07225), fadD1 (N0B28_07230).
* Ubiquinone + NADH + H+ => Ubiquinol + NAD+. Ubiquinone + NADH + H+ + 4 H+ <=> Ubiquinol + NAD+ + 4 H+ (R11945, EC 7.1.1.2). Catalysed by NADH-quinone oxidoreductase subunit F: nuoF (N0B28_16475); NADH-quinone oxidoreductase subunit H: nuoH (N0B28_16485); NADH-quinone oxidoreductase subunit I: nuoI (N0B28_16490); NADH-quinone oxidoreductase subunit J: nuoJ (N0B28_16495); NADH-quinone oxidoreductase subunit L: nuoL (N0B28_16505); NADH-quinone oxidoreductase subunit M: nuoM (N0B28_16510); NADH-quinone oxidoreductase subunit N: nuoN (N0B28_16515).
* 2-Oxoadipate <=> Glutaryl-CoA. 2-Oxoadipate + CoA + NAD+ <=> Glutaryl-CoA + CO2 + NADH + H+ (R01933, EC 1.2.1.-). Catalysed by dihydrolipoyl dehydrogenase: lpdA; 2-oxoglutarate dehydrogenase E2 component (dihydrolipoamide succinyltransferase): odhB (N0B28_08840).
* Malonyl-[acyl-carrier protein] + Hexadecanoyl-[acp] <=> 3-Oxostearoyl-[acp]. Hexadecanoyl-[acp] + Malonyl-[acyl-carrier protein] <=> 3-Oxostearoyl-[acp] + Acyl-carrier protein + CO2 (R07762, EC 2.3.1.179, 2.3.1.41). Catalysed by 3-oxoacyl-[acyl-carrier-protein] synthase I: fabB; 3-oxoacyl-[acyl-carrier-protein] synthase II: fabF.
* (2E)-Octadecenoyl-[acp] <=> Octadecanoyl-[acyl-carrier protein]. (2E)-Octadecenoyl-[acp] + NADH + H+ <=> Octadecanoyl-[acyl-carrier protein] + NAD+ (R07765, EC 1.3.1.9). Catalysed by enoyl-[acyl-carrier protein] reductase I: fabI.
* Pantetheine 4'-phosphate <=> Dephospho-CoA. Dephospho-CoA + H2O <=> Pantetheine 4'-phosphate + AMP (R03036, EC 3.6.1.9). Catalysed by nucleoside triphosphate diphosphatase: mazG (N0B28_19800).
* (S)-3-Hydroxybutanoyl-CoA <=> (R)-3-Hydroxybutanoyl-CoA (R03276, EC 5.1.2.3). Catalysed by 3-hydroxyacyl-CoA dehydrogenase / enoyl-CoA hydratase / 3-hydroxybutyryl-CoA epimerase / enoyl-CoA isomerase: fadB.
* Propanoyl-CoA <=> Propanoyl phosphate. Propanoyl-CoA + Orthophosphate <=> Propanoyl phosphate + CoA (R00921, EC 2.3.1.8). Catalysed by phosphate acetyltransferase: pta.
* Propanoyl-CoA <=> 2-Methylacetoacetyl-CoA. Propanoyl-CoA + Acetyl-CoA <=> CoA + 2-Methylacetoacetyl-CoA (R00927, EC 2.3.1.16). Catalysed by acetyl-CoA acyltransferase: fadA.
* Fumarate <=> L-Aspartate. L-Aspartate <=> Fumarate + Ammonia (R00490, EC 4.3.1.1). Catalysed by aspartate ammonia-lyase: aspA (N0B28_25960).
* L-Glutamate <=> L-Glutamine. L-Glutamine + H2O <=> L-Glutamate + Ammonia (R00256, EC 6.3.5.5). Catalysed by carbamoyl-phosphate synthase large subunit: carB; carbamoyl-phosphate synthase small subunit: carA.
* L-Glutamate <=> D-Glutamate (R00260, EC 5.1.1.3). Catalysed by glutamate racemase: murI (N0B28_03890).
* 2-Oxoglutarate <=> L-Glutamate. 2 L-Glutamate + NADP+ <=> L-Glutamine + 2-Oxoglutarate + NADPH + H+ (R00114, EC 1.4.1.13). Catalysed by glutamate synthase (NADPH) large chain: gltB.
* L-Glutamate <=> (S)-1-Pyrroline-5-carboxylate. (S)-1-Pyrroline-5-carboxylate + NAD+ + 2 H2O <=> L-Glutamate + NADH + H+ (R00707, EC 1.2.1.88). Catalysed by RHH-type transcriptional regulator, proline utilization regulon repressor / proline dehydrogenase / delta 1-pyrroline-5-carboxylate dehydrogenase: putA.
* Glyoxylate <=> Glycolate. Glycolate + NADP+ <=> Glyoxylate + NADPH + H+ (R00465, EC 1.1.1.79). Catalysed by glyoxylate/hydroxypyruvate/2-ketogluconate reductase: N0B28_21805.
* L-erythro-4-Hydroxyglutamate <=> L-1-Pyrroline-3-hydroxy-5-carboxylate. L-1-Pyrroline-3-hydroxy-5-carboxylate + NAD+ + 2 H2O <=> L-erythro-4-Hydroxyglutamate + NADH + H+ (R04444, EC 1.2.1.88). Catalysed by RHH-type transcriptional regulator, proline utilization regulon repressor / proline dehydrogenase / delta 1-pyrroline-5-carboxylate dehydrogenase: putA.
* L-erythro-4-Hydroxyglutamate <=> L-1-Pyrroline-3-hydroxy-5-carboxylate. L-1-Pyrroline-3-hydroxy-5-carboxylate + NADP+ + 2 H2O <=> L-erythro-4-Hydroxyglutamate + NADPH + H+ (R04445, EC 1.2.1.88). Catalysed by RHH-type transcriptional regulator, proline utilization regulon repressor / proline dehydrogenase / delta 1-pyrroline-5-carboxylate dehydrogenase: putA.
* L-erythro-4-Hydroxyglutamate <=> L-4-Hydroxyglutamate semialdehyde. L-erythro-4-Hydroxyglutamate + NADH + H+ <=> L-4-Hydroxyglutamate semialdehyde + NAD+ + H2O (R05051, EC 1.2.1.88). Catalysed by RHH-type transcriptional regulator, proline utilization regulon repressor / proline dehydrogenase / delta 1-pyrroline-5-carboxylate dehydrogenase: putA.
* Glyoxylate <=> Glycolate. Glycolate + Acceptor <=> Glyoxylate + Reduced acceptor (R00476, EC 1.1.99.14). Catalysed by glycolate dehydrogenase FAD-linked subunit: glcD.
* Glycolaldehyde <=> Glycolate. Glycolaldehyde + NAD+ + H2O <=> Glycolate + NADH + H+ (R01333, EC 1.2.1.21). Catalysed by lactaldehyde dehydrogenase / glycolaldehyde dehydrogenase: aldA (N0B28_17035).
* Hydroxypyruvate <=> 2-Hydroxy-3-oxopropanoate (R01394, EC 5.3.1.22). Catalysed by hydroxypyruvate isomerase: hyi (N0B28_08265).
* Acetaldehyde <=> Acetate. Acetaldehyde + NADP+ + H2O <=> Acetate + NADPH + H+ (R00711, EC 1.2.1.-). Catalysed by aldehyde dehydrogenase: N0B28_23090.
* Methylglyoxal <=> Pyruvate. Methylglyoxal + NAD+ + H2O <=> Pyruvate + NADH + H+ (R00203, EC 1.2.1.22). Catalysed by lactaldehyde dehydrogenase / glycolaldehyde dehydrogenase: aldA.
* Pyruvate <=> Acetyl-CoA. Pyruvate + CoA + NAD+ <=> Acetyl-CoA + CO2 + NADH + H+ (R00209, EC 1.2.1.104). Catalysed by pyruvate dehydrogenase E1 component: aceE (N0B28_24265); dihydrolipoyl dehydrogenase: lpdA.
* Phosphoenolpyruvate <=> Pyruvate. Nucleoside triphosphate + Pyruvate <=> NDP + Phosphoenolpyruvate (R02320, EC 2.7.1.40). Catalysed by pyruvate kinase: pyk.
* 2-Oxoglutarate <=> Succinyl-CoA. 2-Oxoglutarate + CoA + NAD+ <=> Succinyl-CoA + CO2 + NADH + H+ (R08549, EC 1.2.1.105). Catalysed by dihydrolipoyl dehydrogenase: lpdA; 2-oxoglutarate dehydrogenase E2 component (dihydrolipoamide succinyltransferase): odhB.
* 2-Methylprop-2-enoyl-CoA <=> (S)-3-Hydroxyisobutyryl-CoA. 2-Methylprop-2-enoyl-CoA + H2O <=> (S)-3-Hydroxyisobutyryl-CoA (R04224, EC 4.2.1.17). Catalysed by 3-hydroxyacyl-CoA dehydrogenase / enoyl-CoA hydratase / 3-hydroxybutyryl-CoA epimerase / enoyl-CoA isomerase: fadB.
* (S)-3-Hydroxyisobutyrate <=> (S)-Methylmalonate semialdehyde. (S)-3-Hydroxyisobutyrate + NAD+ <=> (S)-Methylmalonate semialdehyde + NADH + H+ (R05066, EC 1.1.1.31). Catalysed by 3-hydroxyisobutyrate dehydrogenase: mmsB (N0B28_03195).
* (S)-Methylmalonate semialdehyde <=> Propanoyl-CoA. (S)-Methylmalonate semialdehyde + CoA + NAD+ <=> Propanoyl-CoA + CO2 + NADH + H+ (R00935, EC 1.2.1.27). Catalysed by malonate-semialdehyde dehydrogenase (acetylating) / methylmalonate-semialdehyde dehydrogenase: N0B28_03070.
* L-Phenylalanine <=> 2-Phenylacetamide. L-Phenylalanine + Oxygen <=> 2-Phenylacetamide + CO2 (R00698, EC 1.11.1.21). Catalysed by catalase-peroxidase: katG (N0B28_10075).
* 4-Coumaryl alcohol <=> p-Hydroxyphenyl lignin (R04007, EC 1.11.1.21). Catalysed by catalase-peroxidase: katG.
* Coniferyl alcohol <=> Guaiacyl lignin (R02596, EC 1.11.1.21). Catalysed by catalase-peroxidase: katG.
* Sinapyl alcohol <=> Syringyl lignin (R03919, EC 1.11.1.21). Catalysed by catalase-peroxidase: katG.
* Itaconate <=> Itaconyl-CoA. ATP + Itaconate + CoA <=> ADP + Orthophosphate + Itaconyl-CoA (R02404, EC 6.2.1.5). Catalysed by succinyl-CoA synthetase alpha subunit: sucD; succinyl-CoA synthetase beta subunit: sucC.
* GTP <=> GMP. GTP + H2O <=> GMP + Diphosphate (R00426, EC 3.6.1.9). Catalysed by nucleoside triphosphate diphosphatase: mazG.
* GTP <=> Guanosine 3'-diphosphate 5'-triphosphate. ATP + GTP <=> AMP + Guanosine 3'-diphosphate 5'-triphosphate (R00429, EC 2.7.6.5). Catalysed by GTP pyrophosphokinase: relA (N0B28_19805); GTP diphosphokinase / guanosine-3',5'-bis(diphosphate) 3'-diphosphatase: spoT (N0B28_25745).
* Guanosine 3',5'-bis(diphosphate) <=> GDP. Guanosine 3',5'-bis(diphosphate) + H2O <=> GDP + Diphosphate (R00336, EC 3.1.7.2). Catalysed by GTP diphosphokinase / guanosine-3',5'-bis(diphosphate) 3'-diphosphatase: spoT.
* GDP <=> GTP. GTP + Pyruvate <=> GDP + Phosphoenolpyruvate (R00430, EC 2.7.1.40). Catalysed by pyruvate kinase: pyk.
* Xanthosine 5'-phosphate <=> Xanthosine. Xanthosine 5'-phosphate + H2O <=> Xanthosine + Orthophosphate (R02719, EC 3.1.3.5). Catalysed by 5'/3'-nucleotidase: surE.
* Deoxyguanosine <=> dGMP. dGMP + H2O <=> Deoxyguanosine + Orthophosphate (R01968, EC 3.1.3.5). Catalysed by 5'/3'-nucleotidase: surE.
* Tetrahydrofolate <=> 10-Formyltetrahydrofolate. 10-Formyltetrahydrofolate + H2O <=> Formate + Tetrahydrofolate (R00944, EC 3.5.1.10). Catalysed by formyltetrahydrofolate deformylase: purU (N0B28_21090), purU (N0B28_24345).
* Tetrahydrofolate <=> 10-Formyltetrahydrofolate. L-Methionyl-tRNA + 10-Formyltetrahydrofolate <=> Tetrahydrofolate + N-Formylmethionyl-tRNA (R03940, EC 2.1.2.9). Catalysed by methionyl-tRNA formyltransferase: fmt (N0B28_00105).
* ATP <=> AMP. ATP + H2O <=> AMP + Diphosphate (R00087, EC 3.6.1.9). Catalysed by nucleoside triphosphate diphosphatase: mazG.
* dATP <=> dADP. dATP + Pyruvate <=> dADP + Phosphoenolpyruvate (R01138, EC 2.7.1.40). Catalysed by pyruvate kinase: pyk.
* dAMP <=> Deoxyadenosine. dAMP + H2O <=> Deoxyadenosine + Orthophosphate (R02088, EC 3.1.3.5). Catalysed by 5'/3'-nucleotidase: surE.
* CTP <=> CMP. CTP + H2O <=> CMP + Diphosphate (R00515, EC 3.6.1.9). Catalysed by nucleoside triphosphate diphosphatase: mazG.
* CMP <=> Cytidine. CMP + H2O <=> Cytidine + Orthophosphate (R00511, EC 3.1.3.5). Catalysed by 5'/3'-nucleotidase: surE.
* dCTP <=> dUTP. dCTP + H2O <=> dUTP + Ammonia (R02325, EC 3.5.4.13). Catalysed by dCTP deaminase: dcd (N0B28_20280).
* dUDP <=> dUMP. ATP + dUMP <=> ADP + dUDP (R02098, EC 2.7.4.9). Catalysed by dTMP kinase: tmk.
* L-Serine <=> L-Cysteine. L-Serine + Hydrogen sulfide <=> L-Cysteine + H2O (R00891, EC 4.2.1.22). Catalysed by cystathionine beta-synthase: N0B28_03815.
* Uroporphyrinogen I <=> Coproporphyrinogen I. Uroporphyrinogen I <=> Coproporphyrinogen I + 4 CO2 (R04972, EC 4.1.1.37). Catalysed by uroporphyrinogen decarboxylase: hemE.
* Heme <=> Heme O. Heme + H2O + trans,trans-Farnesyl diphosphate <=> Heme O + Diphosphate (R07411, EC 2.5.1.141). Catalysed by heme o synthase: cyoE (N0B28_00300), cyoE (N0B28_04535).
* alpha-D-Ribose 1-phosphate <=> D-Ribose 5-phosphate (R01057, EC 5.4.2.2). Catalysed by phosphoglucomutase: pgm.
* UMP <=> UTP. UTP + H2O <=> UMP + Diphosphate (R00662, EC 3.6.1.9). Catalysed by nucleoside triphosphate diphosphatase: mazG.
* UMP <=> Uridine. UMP + H2O <=> Uridine + Orthophosphate (R00963, EC 3.1.3.5). Catalysed by 5'/3'-nucleotidase: surE.
* UMP <=> Uracil. UMP + Diphosphate <=> Uracil + 5-Phospho-alpha-D-ribose 1-diphosphate (R00966, EC 2.4.2.9). Catalysed by pyrimidine operon attenuation protein / uracil phosphoribosyltransferase: pyrR (N0B28_01810).
* Inositol 1-phosphate <=> myo-Inositol. Inositol 1-phosphate + H2O <=> myo-Inositol + Orthophosphate (R01185, EC 3.1.3.25). Catalysed by myo-inositol-1(or 4)-monophosphatase: suhB.
* Menaquinone <=> Menaquinol. Menaquinone + H+ + NADH <=> Menaquinol + NAD+ (R02964, EC 1.6.5.2). Catalysed by NAD(P)H dehydrogenase (quinone): wrbA (N0B28_19860).
* 4-Hydroxybenzoate <=> 3,4-Dihydroxybenzoate. 4-Hydroxybenzoate + Oxygen + NADPH + H+ <=> 3,4-Dihydroxybenzoate + NADP+ + H2O (R01298, EC 1.14.13.2). Catalysed by p-hydroxybenzoate 3-monooxygenase: pobA (N0B28_20925).
* 2-Polyprenyl-6-methoxyphenol <=> 2-Polyprenyl-6-methoxy-1,4-benzoquinone. 2-Polyprenyl-6-methoxyphenol + Oxygen <=> 2-Polyprenyl-6-methoxy-1,4-benzoquinone + H2O (R08773, EC 1.14.13.-). Catalysed by 2-octaprenyl-6-methoxyphenol hydroxylase: ubiH.
* Links Ubiquinol and Ubiquinone. 2 Ubiquinol + Oxygen + 8 H+ <=> 2 Ubiquinone + 2 H2O + 8 H+ (R11335, EC 7.1.1.3). Catalysed by cytochrome o ubiquinol oxidase subunit I: cyoB (N0B28_04520).
* Carboxynorspermidine <=> Norspermidine. Carboxynorspermidine <=> Norspermidine + CO2 (R09082, EC 4.1.1.96). Catalysed by carboxynorspermidine decarboxylase: nspC (N0B28_14010).
* UDP-glucose <=> D-Glucose 1-phosphate. UDP-glucose + H2O <=> UMP + D-Glucose 1-phosphate (R00287, EC 3.6.1.9). Catalysed by nucleoside triphosphate diphosphatase: mazG.
* 3-Hydroxyanthranilate <=> Cinnavalininate. 2 3-Hydroxyanthranilate + 4 Oxygen <=> Cinnavalininate + 2 Superoxide + 2 Hydrogen peroxide + 2 H+ (R02670, EC 1.11.1.21). Catalysed by catalase-peroxidase: katG.
* Nicotinate D-ribonucleotide <=> Nicotinate. Nicotinate D-ribonucleotide + Diphosphate + ADP + Orthophosphate <=> Nicotinate + 5-Phospho-alpha-D-ribose 1-diphosphate + ATP + H2O + H+ (R01724, EC 6.3.4.21). Catalysed by nicotinate phosphoribosyltransferase: pncB (N0B28_02440).
* Nicotinate D-ribonucleotide <=> Deamino-NAD+. Deamino-NAD+ + H2O <=> AMP + Nicotinate D-ribonucleotide (R03004, EC 3.6.1.22, 3.6.1.9). Catalysed by NAD+ diphosphatase: nudC (N0B28_15430); nucleoside triphosphate diphosphatase: mazG.
* Nicotinate D-ribonucleotide <=> Nicotinate D-ribonucleoside. Nicotinate D-ribonucleotide + H2O <=> Nicotinate D-ribonucleoside + Orthophosphate (R03346, EC 3.1.3.5). Catalysed by 5'/3'-nucleotidase: surE.
* dGDP <=> dGTP. dGTP + Pyruvate <=> dGDP + Phosphoenolpyruvate (R01858, EC 2.7.1.40). Catalysed by pyruvate kinase: pyk.
* L-Citrulline <=> L-Arginine. L-Arginine + H2O <=> L-Citrulline + Ammonia (R00552, EC 3.5.3.6). Catalysed by arginine deiminase: arcA (N0B28_05395).
* dTTP <=> dTMP. dTTP + H2O <=> dTMP + Diphosphate (R11323, EC 3.6.1.9). Catalysed by nucleoside triphosphate diphosphatase: mazG.
* Thymidine <=> dTMP. dTMP + H2O <=> Thymidine + Orthophosphate (R01569, EC 3.1.3.5). Catalysed by 5'/3'-nucleotidase: surE.
* 7,8-Diaminononanoate <=> 8-Amino-7-(carboxyamino)nonanoate. 7,8-Diaminononanoate + CO2 <=> 8-Amino-7-(carboxyamino)nonanoate (R12933, EC 6.3.3.3). Catalysed by dethiobiotin synthetase: bioD.
* 3-Hydroxypimeloyl-CoA <=> 3-Oxopimeloyl-CoA. 3-Hydroxypimeloyl-CoA + NAD+ <=> 3-Oxopimeloyl-CoA + NADH + H+ (R05305, EC 1.1.1.35). Catalysed by 3-hydroxyacyl-CoA dehydrogenase / enoyl-CoA hydratase / 3-hydroxybutyryl-CoA epimerase / enoyl-CoA isomerase: fadB.
* 3-Oxopimeloyl-CoA <=> Glutaryl-CoA. 3-Oxopimeloyl-CoA + CoA <=> Glutaryl-CoA + Acetyl-CoA (R05586, EC 2.3.1.16). Catalysed by acetyl-CoA acyltransferase: fadA.
* Urea <=> HCO3-. Urea + 2 H2O <=> HCO3- + 2 Ammonia (R13420, EC 3.5.1.5). Catalysed by urease subunit alpha: ureC (N0B28_12020).
* O-Acetyl-L-serine <=> S-Sulfo-L-cysteine. O-Acetyl-L-serine + Thiosulfate <=> S-Sulfo-L-cysteine + Acetate (R03132, EC 2.5.1.144). Catalysed by S-sulfo-L-cysteine synthase (O-acetyl-L-serine-dependent): cysM (N0B28_19815).
* Reduced FMN <=> Dimethylbenzimidazole. Reduced FMN + Oxygen <=> Dimethylbenzimidazole + D-Erythrose 4-phosphate + H2O (R09083, EC 1.13.11.79). Catalysed by 5,6-dimethylbenzimidazole synthase: bluB (N0B28_19720).
* Reduced FMN <=> Prenylated FMNH2. Dimethylallyl phosphate + Reduced FMN <=> Prenylated FMNH2 + Orthophosphate (R11225, EC 2.5.1.129). Catalysed by flavin prenyltransferase: ubiX.
* Formaldehyde <=> Formate. Formaldehyde + NAD+ + H2O <=> Formate + NADH + H+ (R00604, EC 1.2.1.46). Catalysed by glutathione-independent formaldehyde dehydrogenase: fdhA (N0B28_24340).
* Molybdoenzyme molybdenum cofactor <=> Cytidylyl molybdenum cofactor. Molybdoenzyme molybdenum cofactor + CTP <=> Cytidylyl molybdenum cofactor + Diphosphate (R11582, EC 2.7.7.76). Catalysed by molybdenum cofactor cytidylyltransferase: N0B28_16155.
* myo-Inositol 4-phosphate <=> myo-Inositol. myo-Inositol 4-phosphate + H2O <=> myo-Inositol + Orthophosphate (R01186, EC 3.1.3.25). Catalysed by myo-inositol-1(or 4)-monophosphatase: suhB.
* N-Carbamoylputrescine <=> Putrescine. N-Carbamoylputrescine + H2O <=> Putrescine + CO2 + Ammonia (R01152, EC 3.5.1.53). Catalysed by N-carbamoylputrescine amidase: aguB (N0B28_01255).
* Carboxyspermidine <=> Spermidine. Carboxyspermidine <=> Spermidine + CO2 (R09081, EC 4.1.1.96). Catalysed by carboxynorspermidine decarboxylase: nspC.
* L-Glutamate 5-semialdehyde <=> L-Glutamate. L-Glutamate 5-semialdehyde + NAD+ + H2O <=> L-Glutamate + NADH + H+ (R00245, EC 1.2.1.88). Catalysed by RHH-type transcriptional regulator, proline utilization regulon repressor / proline dehydrogenase / delta 1-pyrroline-5-carboxylate dehydrogenase: putA.
* sn-Glycerol 3-phosphate <=> Glycerol. ATP + Glycerol <=> ADP + sn-Glycerol 3-phosphate (R00847, EC 2.7.1.30). Catalysed by glycerol kinase: glpK (N0B28_20415).
* Glutathione <=> Cys-Gly. Glutathione + H2O <=> Cys-Gly + L-Glutamate (R00494, EC 3.4.19.13). Catalysed by gamma-glutamyltranspeptidase / glutathione hydrolase: ggt (N0B28_03255).
* Cys-Gly <=> Glycine + L-Cysteine. Cys-Gly + H2O <=> L-Cysteine + Glycine (R00899, EC 3.4.11.2). Catalysed by aminopeptidase N: pepN (N0B28_18350).
* Glutathione <=> (5-L-Glutamyl)-L-amino acid. Glutathione + L-Amino acid <=> Cys-Gly + (5-L-Glutamyl)-L-amino acid (R01262, EC 2.3.2.2). Catalysed by gamma-glutamyltranspeptidase / glutathione hydrolase: ggt.
* R-S-Glutathione <=> R-S-Cysteinylglycine. R-S-Glutathione + H2O <=> R-S-Cysteinylglycine + L-Glutamate (R03916, EC 2.3.2.2). Catalysed by gamma-glutamyltranspeptidase / glutathione hydrolase: ggt.
* R-S-Cysteinylglycine <=> S-Substituted L-cysteine. R-S-Cysteinylglycine + H2O <=> S-Substituted L-cysteine + Glycine (R04951, EC 3.4.11.2). Catalysed by aminopeptidase N: pepN.
* Glutathione disulfide <=> Glutathione. 2 Glutathione + NADP+ <=> Glutathione disulfide + NADPH + H+ (R00115, EC 1.8.1.7). Catalysed by glutathione reductase (NADPH): gorA (N0B28_10710).
* ITP <=> IMP. ITP + H2O <=> IMP + Diphosphate (R00720, EC 3.6.1.66, 3.6.1.8). Catalysed by nucleoside triphosphate diphosphatase: mazG.
* ADP-ribose <=> D-Ribose 5-phosphate. ADP-ribose + H2O <=> AMP + D-Ribose 5-phosphate (R01054, EC 3.6.1.-). Catalysed by ADP compounds hydrolase: nudE (N0B28_01185).
* Acyl-[acyl-carrier protein] <=> trans-2,3-Dehydroacyl-[acyl-carrier protein]. Acyl-[acyl-carrier protein] + NADP+ <=> trans-2,3-Dehydroacyl-[acyl-carrier protein] + NADPH + H+ (R01404, EC 1.3.1.10). Catalysed by enoyl-[acyl-carrier protein] reductase I: fabI.
* Deoxycytidine <=> dCMP. dCMP + H2O <=> Deoxycytidine + Orthophosphate (R01664, EC 3.1.3.5). Catalysed by 5'/3'-nucleotidase: surE.
* 2-Keto-D-gluconic acid <=> D-Gluconic acid. D-Gluconic acid + NADP+ <=> 2-Keto-D-gluconic acid + NADPH + H+ (R01739, EC 1.1.1.215). Catalysed by glyoxylate/hydroxypyruvate/2-ketogluconate reductase: N0B28_21805.
* (S)-Lactaldehyde <=> (S)-Lactate. (S)-Lactaldehyde + NAD+ + H2O <=> (S)-Lactate + NADH + H+ (R01446, EC 1.2.1.22). Catalysed by lactaldehyde dehydrogenase / glycolaldehyde dehydrogenase: aldA.
* Nicotinamide-beta-riboside <=> Nicotinamide D-ribonucleotide. Nicotinamide D-ribonucleotide + H2O <=> Nicotinamide-beta-riboside + Orthophosphate (R02323, EC 3.1.3.5). Catalysed by 5'/3'-nucleotidase: surE.
* Nicotinamide D-ribonucleotide <=> NAD+. NAD+ + H2O <=> AMP + Nicotinamide D-ribonucleotide (R00103, EC 3.6.1.22, 3.6.1.9). Catalysed by NAD+ diphosphatase: nudC; nucleoside triphosphate diphosphatase: mazG.
* Nicotinamide D-ribonucleotide <=> NAD+. ATP + Nicotinamide D-ribonucleotide <=> Diphosphate + NAD+ (R00137, EC 2.7.7.18). Catalysed by nicotinate-nucleotide adenylyltransferase: nadD.
* Deoxyuridine <=> dUMP. dUMP + H2O <=> Deoxyuridine + Orthophosphate (R02102, EC 3.1.3.5). Catalysed by 5'/3'-nucleotidase: surE.
* (R)-S-Lactoylglutathione <=> Methylglyoxal. (R)-S-Lactoylglutathione <=> Glutathione + Methylglyoxal (R02530, EC 4.4.1.5). Catalysed by lactoylglutathione lyase: gloA (N0B28_10730).
* (3R)-3-Hydroxyacyl-[acyl-carrier protein] <=> trans-2,3-Dehydroacyl-[acyl-carrier protein]. (3R)-3-Hydroxyacyl-[acyl-carrier protein] <=> trans-2,3-Dehydroacyl-[acyl-carrier protein] + H2O (R10208, EC 4.2.1.59). Catalysed by 3-hydroxyacyl-[acyl-carrier protein] dehydratase / trans-2-decenoyl-[acyl-carrier protein] isomerase: fabA.
* 3-Carboxy-cis,cis-muconate <=> 3,4-Dihydroxybenzoate. 3,4-Dihydroxybenzoate + Oxygen <=> 3-Carboxy-cis,cis-muconate (R01631, EC 1.13.11.3). Catalysed by protocatechuate 3,4-dioxygenase, beta subunit: pcaH (N0B28_03270).
* 3'-AMP <=> Adenosine. 3'-AMP + H2O <=> Adenosine + Orthophosphate (R01562, EC 3.1.3.6). Catalysed by 5'/3'-nucleotidase: surE.
* 3'-UMP <=> Uridine. 3'-UMP + H2O <=> Uridine + Orthophosphate (R01877, EC 3.1.3.6). Catalysed by 5'/3'-nucleotidase: surE.
* Carbamate <=> Carbamoyl phosphate. ATP + Carbamate <=> ADP + Carbamoyl phosphate (R01395, EC 6.3.5.5). Catalysed by carbamoyl-phosphate synthase large subunit: carB; carbamoyl-phosphate synthase small subunit: carA.
* Hydrogen selenide <=> Selenophosphoric acid. ATP + Hydrogen selenide + H2O <=> AMP + Selenophosphoric acid + Orthophosphate (R03595, EC 2.7.9.3). Catalysed by selenide, water dikinase: selD (N0B28_11630).
* Phylloquinone <=> Phylloquinol. Phylloquinone + NADH + H+ <=> Phylloquinol + NAD+ (R03816, EC 1.6.5.2). Catalysed by NAD(P)H dehydrogenase (quinone): wrbA.
* Glutaminyl-tRNA <=> L-Glutamyl-tRNA(Gln). Glutaminyl-tRNA + L-Glutamate + Orthophosphate + ADP <=> L-Glutamyl-tRNA(Gln) + L-Glutamine + ATP + H2O (R03905, EC 6.3.5.7). Catalysed by aspartyl-tRNA(Asn)/glutamyl-tRNA(Gln) amidotransferase subunit B: gatB (N0B28_05090).
* 3'-CMP <=> Cytidine. 3'-CMP + H2O <=> Cytidine + Orthophosphate (R02370, EC 3.1.3.6). Catalysed by 5'/3'-nucleotidase: surE.
* 3-Hydroxyisovaleryl-CoA <=> 3-Methylcrotonyl-CoA. 3-Hydroxyisovaleryl-CoA <=> 3-Methylcrotonyl-CoA + H2O (R04137, EC 4.2.1.17). Catalysed by 3-hydroxyacyl-CoA dehydrogenase / enoyl-CoA hydratase / 3-hydroxybutyryl-CoA epimerase / enoyl-CoA isomerase: fadB.
* (2S,3S)-3-Hydroxy-2-methylbutanoyl-CoA <=> 2-Methylacetoacetyl-CoA. (2S,3S)-3-Hydroxy-2-methylbutanoyl-CoA + NAD+ <=> 2-Methylacetoacetyl-CoA + NADH + H+ (R04203, EC 1.1.1.35). Catalysed by 3-hydroxyacyl-CoA dehydrogenase / enoyl-CoA hydratase / 3-hydroxybutyryl-CoA epimerase / enoyl-CoA isomerase: fadB.
* (2S,3S)-3-Hydroxy-2-methylbutanoyl-CoA <=> 2-Methylbut-2-enoyl-CoA. (2S,3S)-3-Hydroxy-2-methylbutanoyl-CoA <=> 2-Methylbut-2-enoyl-CoA + H2O (R04204, EC 4.2.1.17). Catalysed by 3-hydroxyacyl-CoA dehydrogenase / enoyl-CoA hydratase / 3-hydroxybutyryl-CoA epimerase / enoyl-CoA isomerase: fadB.
* trans-3-Hydroxy-L-proline <=> 1-Pyrroline-2-carboxylate. trans-3-Hydroxy-L-proline <=> 1-Pyrroline-2-carboxylate + H2O (R04374, EC 4.2.1.77). Catalysed by trans-L-3-hydroxyproline dehydratase: N0B28_15920.
* Guanosine 3'-phosphate <=> Guanosine. Guanosine 3'-phosphate + H2O <=> Guanosine + Orthophosphate (R02148, EC 3.1.3.6). Catalysed by 5'/3'-nucleotidase: surE.
* Ethanol <=> Acetaldehyde. Ethanol + 2 Ferricytochrome c <=> 2 Ferrocytochrome c + Acetaldehyde + 2 H+ (R05198, EC 1.1.2.8). Catalysed by alcohol dehydrogenase (cytochrome c): exaA (N0B28_12980).
* Chloroacetaldehyde <=> 2-Chloroethanol. 2-Chloroethanol + 2 Ferricytochrome c <=> Chloroacetaldehyde + 2 Ferrocytochrome c + 2 H+ (R05285, EC 1.1.2.8). Catalysed by alcohol dehydrogenase (cytochrome c): exaA.
* Cobalt-precorrin 3 <=> Cobalt-precorrin 4. Cobalt-precorrin 3 + S-Adenosyl-L-methionine <=> Cobalt-precorrin 4 + S-Adenosyl-L-homocysteine (R05809, EC 2.1.1.131). Catalysed by cobalt-precorrin 5A hydrolase / cobalt-factor III methyltransferase / precorrin-3B C17-methyltransferase: cobJ.
* (S)-2-Aminobutanoate <=> gamma-L-Glutamyl-L-2-aminobutyrate. ATP + L-Glutamate + (S)-2-Aminobutanoate <=> ADP + Orthophosphate + gamma-L-Glutamyl-L-2-aminobutyrate (R10993, EC 6.3.2.2). Catalysed by glutamate---cysteine ligase: gshA.
* gamma-L-Glutamyl-L-2-aminobutyrate <=> Ophthalmate. ATP + gamma-L-Glutamyl-L-2-aminobutyrate + Glycine <=> ADP + Orthophosphate + Ophthalmate (R10994, EC 6.3.2.3). Catalysed by glutathione synthase: gshB.
* Acyl-[acyl-carrier protein] + Malonyl-[acyl-carrier protein] <=> 3-Oxoacyl-[acyl-carrier protein] + CO2 + Acyl-carrier protein (R02768, EC 2.3.1.179, 2.3.1.41). Catalysed by 3-oxoacyl-[acyl-carrier-protein] synthase I: fabB; 3-oxoacyl-[acyl-carrier-protein] synthase II: fabF.

## Other genes on the map
* ccoO (N0B28_08520): cytochrome c oxidase cbb3-type subunit II [K00405]
* ccoO (N0B28_08540): cytochrome c oxidase cbb3-type subunit II [K00405]
* ccoP (N0B28_08510): cytochrome c oxidase cbb3-type subunit III [K00406]
* ccoP (N0B28_08530): cytochrome c oxidase cbb3-type subunit III [K00406]
* atpE (N0B28_26205): F-type H+-transporting ATPase subunit c [K02110]
* atpA (N0B28_26190): F-type H+/Na+-transporting ATPase subunit alpha [K02111; EC 7.1.2.2, 7.2.2.1]
* atpD (N0B28_26180): F-type H+/Na+-transporting ATPase subunit beta [K02112; EC 7.1.2.2, 7.2.2.1]
* atpG (N0B28_26185): F-type H+-transporting ATPase subunit gamma [K02115]
* coxB (N0B28_00260): cytochrome c oxidase subunit II [K02275; EC 7.1.1.9]
* mrcB (N0B28_22335): penicillin-binding protein 1B [K05365; EC 2.4.99.28, 3.4.16.4]
* mrdA (N0B28_14530): penicillin-binding protein 2 [K05515; EC 3.4.16.4]
* mrdA (N0B28_23005): penicillin-binding protein 2 [K05515; EC 3.4.16.4]

## Modules complete in this genome
* Histidine biosynthesis, PRPP => histidine (M00026)
* De novo purine biosynthesis, PRPP + glutamine => IMP (M00048)
* Adenine ribonucleotide biosynthesis, IMP => ADP,ATP (M00049)
* Cytochrome c oxidase, cbb3-type (M00156)
* Leucine degradation, leucine => acetoacetate + acetyl-CoA (M00036)
* beta-Oxidation, acyl-CoA synthesis (M00086)
* NADH:quinone oxidoreductase, prokaryotes (M00144)
* Citrate cycle, first carbon oxidation, oxaloacetate => 2-oxoglutarate (M00010)
* Citrate cycle, second carbon oxidation, 2-oxoglutarate => oxaloacetate (M00011)
* Glutathione biosynthesis, glutamate => glutathione (M00118)
* Pentose phosphate pathway, non-oxidative phase, fructose-6P => ribose-5P (M00007)
* Lysine biosynthesis, succinyl-DAP pathway, aspartate => lysine (M00016)
* Cytochrome c oxidase, prokaryotes (M00155)
* Isoleucine biosynthesis, threonine => 2-oxobutanoate => isoleucine (M00570)
* Pimeloyl-ACP biosynthesis, BioC-BioH pathway, malonyl-ACP => pimeloyl-ACP (M00572)
* F-type ATPase, prokaryotes and chloroplasts (M00157)
* beta-Oxidation (M00087)
* Proline degradation, proline => glutamate (M00970)
* UDP-GlcNAc biosynthesis, prokaryotes, Fru-6P => UDP-GlcNAc (M00909)
* UDP-MurNAc biosynthesis, Fru-6P => UDP-MurNAc (M00995)
* PreQ1 biosynthesis, GTP => 7-Aminomethyl-7-deazaguanine (M00988)
* Methylcitrate cycle (M00982)
